blankName (saracardoso/Metabolic_Models): Porphyrin metabolism
Organism: Homo sapiens
18 reactions and 18 genes.

- 2-amino-3-oxoadipate + H+ -> 5-aminolevulinate + CO2 in the mitochondria. MAR04657 (EC 2.3.1.37), encoded by ALAS1 or ALAS2 or CPNE7. PMID 7592562. KEGG R02270.
- 2 5-aminolevulinate -> H+ + 2 H2O + porphobilinogen in the cytosol. MAR04744 (EC 4.2.1.24), encoded by ALAD. PMID 15144063, 2394940. Rhea 24065, 24064; KEGG R00036; MetaNetX MNXR103095.
- H2O + 4 porphobilinogen -> 4 H+ + hydroxymethylbilane + 4 NH3 in the cytosol. MAR04746 (EC 2.5.1.61), encoded by HMBS. PMID 1418238. Rhea 13186, 13185; KEGG R00084; MetaNetX MNXR100658.
- hydroxymethylbilane -> H2O + uroporphyrinogen III in the cytosol. MAR04748 (EC 4.2.1.75), encoded by UROS. PMID 3138984, 6466301, 7092213. Rhea 18966, 18965; KEGG R03165; MetaNetX MNXR105139.
- 4 H+ + uroporphyrinogen III -> 4 CO2 + coproporphyrinogen III in the cytosol. MAR04750 (EC 4.1.1.37), encoded by UROD. Rhea 19866, 19865; KEGG R03197; MetaNetX MNXR105140.
- coproporphyrinogen III + 2 H+ + O2 -> 2 CO2 + 2 H2O + protoporphyrinogen IX in the cytosol. MAR04752 (EC 1.3.3.3), encoded by CPOX. PMID 11248690, 16176984, 16239244. Rhea 18258, 18257; KEGG R03220; MetaNetX MNXR96880.
- 3 O2 + protoporphyrinogen IX -> 3 H2O2 + protoporphyrin in the cytosol. MAR04757 (EC 1.3.3.4), encoded by PPOX. KEGG R03222; MetaNetX MNXR103128. Closed in the default model.
- coproporphyrin III + 6 H+ <-> coproporphyrinogen III in the cytosol. MAR04770, no gene assigned. PMID 11281297.
- 6 H+ + uroporphyrin I <-> uroporphyrinogen III in the cytosol. MAR04769, no gene assigned. PMID 11281297.
- H2O + uroporphyrinogen I <-> hydroxymethylbilane in the cytosol. MAR04771, no gene assigned. KEGG R03166; MetaNetX MNXR105136.
- 3 O2 + protoporphyrinogen IX -> 3 H2O2 + protoporphyrin in the mitochondria. MAR04755 (EC 1.3.3.4), encoded by PPOX. PMID 14535846, 16621625, 9578577. KEGG R03222; MetaNetX MNXR103128, MNXR103132. Closed in the default model.
- Fe2+ [mitochondria] + protoporphyrin [mitochondria] -> 2 H+ [cytosol] + heme [mitochondria]. MAR04758 (EC 4.99.1.1), encoded by FECH. PMID 11175906, 11215517, 11853551, 11947230, 1624416, 182145, 2310748, 3196293, 3702737, 406931, 6425295, 7309736, 8818224, 9712849, 9808757. Rhea 22586, 22584; KEGG R00310; MetaNetX MNXR99471. Closed in the default model.
- biliverdin + H+ + NADH -> bilirubin + NAD+ in the cytosol. MAR04764 (EC 1.3.1.24), encoded by BLVRB or BLVRA. KEGG R02391; MetaNetX MNXR96260.
- 4 H+ + uroporphyrinogen I -> 4 CO2 + coproporphyrinogen I in the cytosol. MAR04772 (EC 4.1.1.37), encoded by UROD. PMID 17360334. Rhea 31240, 31239; KEGG R04972; MetaNetX MNXR105141, MNXR105381.
- coproporphyrin I + 6 H+ <-> coproporphyrinogen I in the cytosol. MAR04773, no gene assigned. PMID 11281297. MetaNetX MNXR103784.
- biliverdin + H+ + NADPH -> bilirubin + NADP+ in the cytosol. MAR08634 (EC 1.5.1.30, 1.3.1.24), encoded by BLVRB or BLVRA. KEGG R02393; MetaNetX MNXR96259.
- 4 Fe2+ + 4 H+ + O2 -> 4 Fe3+ + 2 H2O in the extracellular. MAR03991 (EC 1.16.3.1), encoded by CP or HPS3 or FXN or FTH1 or FTMT. PMID 16405854, 2154449, 9162052, 9722559. KEGG R00078; MetaNetX MNXR99561.
- ascorbate + 2 Fe3+ -> dehydroascorbic acid + 2 Fe2+ + 2 H+ in the extracellular. MAR06395 (EC 1.-.-.-), encoded by CYBRD1. MetaNetX MNXR99523.